Nucleotide salvage pathway in Cutibacterium acnes HL038PA1
Subsystem of AGORA2 Cutibacterium acnes HL038PA1, a genome-scale metabolic model of Cutibacterium acnes HL038PA1, version 2.01. It holds 4 reactions and 7 genes.

1. Adenine Phosphoribosyltransferase, EC 2.4.2.7, 2.4.2.8
   Adenine + 5-Phospho-alpha-D-ribose 1-diphosphate => AMP + Diphosphate  (cytosol)
   Genes: HMPREF9583_RS03190 or WP_002516613.1

2. Guanine Phosphoribosyltransferase, EC 2.4.2.22, 2.4.2.7, 2.4.2.8
   Guanine + 5-Phospho-alpha-D-ribose 1-diphosphate => GMP + Diphosphate  (cytosol)
   Genes: HMPREF9583_RS09310 or HMPREF9583_RS05765

3. Hypoxanthine Phosphoribosyltransferase (Hypoxanthine), EC 2.4.2.8
   Hypoxanthine + 5-Phospho-alpha-D-ribose 1-diphosphate => IMP + Diphosphate  (cytosol)
   Genes: HMPREF9583_RS09310

4. uracil phosphoribosyltransferase, EC 2.4.2.9
   5-Phospho-alpha-D-ribose 1-diphosphate + uracil => Diphosphate + UMP  (cytosol)
   Genes: HMPREF9583_RS04035 and (HMPREF9583_RS04035 or WP_002514629.1 or HMPREF9583_RS01980)

Genes: HMPREF9583_RS03190, WP_002516613.1, HMPREF9583_RS09310, HMPREF9583_RS05765, HMPREF9583_RS04035, WP_002514629.1, HMPREF9583_RS01980